One subsystem of Mada85 (Talon-Jost/SynCom), a genome-scale metabolic model of an organism or community that the file does not name: 7 reactions and 1 gene.

1. L-Aspartate:2-oxoglutarate aminotransferase, EC 2.6.1.1
   2-Oxoglutarate + L-Aspartate ⇌ L-Glutamate + Oxaloacetate  (cytosol)
   Genes: gnl_DSMZ_unitig_0_quiver_consensus_539449_538238
   KEGG R00355; MetaNetX MNXR96079

2. L-Phenylalanine:2-oxoglutarate aminotransferase, EC 2.6.1.1, 2.6.1.57, 2.6.1.27
   2-Oxoglutarate + L-Phenylalanine ⇌ L-Glutamate + Phenylpyruvate  (cytosol)
   Genes: gnl_DSMZ_unitig_0_quiver_consensus_539449_538238
   MetaNetX MNXR102631

3. L-Tyrosine:2-oxoglutarate aminotransferase, EC 2.6.1.1
   2-Oxoglutarate + L-Tyrosine ⇌ L-Glutamate + p-hydroxyphenylpyruvate  (cytosol)
   Genes: gnl_DSMZ_unitig_0_quiver_consensus_539449_538238
   KEGG R00734; MetaNetX MNXR105000

4. L-Cysteine:2-oxoglutarate aminotransferase, EC 2.6.1.1
   2-Oxoglutarate + L-Cysteine ⇌ L-Glutamate + Mercaptopyruvate  (cytosol)
   Genes: gnl_DSMZ_unitig_0_quiver_consensus_539449_538238
   KEGG R00895, R00896; MetaNetX MNXR96990

5. L-Cysteate:2-oxoglutarate aminotransferase, EC 2.6.1.1
   2-Oxoglutarate + L-Cysteate ⇌ L-Glutamate + 3-Sulfopyruvate  (cytosol)
   Genes: gnl_DSMZ_unitig_0_quiver_consensus_539449_538238
   KEGG R02433; MetaNetX MNXR95161

6. 3-Sulfino-L-alanine:2-oxoglutarate aminotransferase, EC 2.6.1.1
   2-Oxoglutarate + 3-Sulfinoalanine ⇌ L-Glutamate + 3-Sulfinopyruvate  (cytosol)
   Genes: gnl_DSMZ_unitig_0_quiver_consensus_539449_538238
   KEGG R02619; MetaNetX MNXR107620

7. L-erythro-4-Hydroxyglutamate:2-oxoglutarate aminotransferase, EC 2.6.1.1
   2-Oxoglutarate + (2S,4R)-2-amino-4-hydroxypentanedioate ⇌ L-Glutamate + (2R)-2-hydroxy-4-oxopentanedioate  (cytosol)
   Genes: gnl_DSMZ_unitig_0_quiver_consensus_539449_538238

Subsystem: L-aspartate degradation I